Organism: Escherichia coli O6:H1 (strain CFT073 / ATCC 700928 / UPEC)
Category: Metabolite Pathway / Metabolic

Description:
Phospholipids are membrane components in E. coli. The major phospholipids of E. coli are phosphatidylethanolamine, phosphatidylglycerol, and cardiolipin. All phospholipids contain sn-glycerol-3-phosphate esterified with fatty acids at the sn-1 and sn-2 positions. The reaction starts from a glycerone phosphate (dihydroxyacetone phosphate) produced in glycolysis. The glycerone phosphate is transformed into an sn-glycerol 3-phosphate (glycerol 3 phosphate) by NADPH-driven glycerol-3-phosphate dehydrogenase. sn-Glycerol 3-phosphate is transformed to a 1-acyl-sn-glycerol 3-phosphate (lysophosphatidic acid). This can be achieved by an sn-glycerol-3-phosphate acyltransferase that interacts either with a long-chain acyl-CoA or with an acyl-[acp]. The 1-acyl-sn-glycerol 3-phosphate is transformed into a 1,2-diacyl-sn-glycerol 3-phosphate (phosphatidic acid) through a 1-acylglycerol-3-phosphate O-acyltransferase. This compound is then converted into a CPD-diacylglycerol through a CTP phosphatidate cytididyltransferase. CPD-diacylglycerol can be transformed either into an L-1-phosphatidylserine or an L-1-phosphatidylglycerol-phosphate through a phosphatidylserine synthase or a phosphatidylglycerophosphate synthase, respectively. The L-1-phosphatidylserine transforms into L-1-phosphatidylethanolamine through a phosphatidylserine decarboxylase. On the other hand, L-1-phosphatidylglycerol-phosphate gets transformed into an L-1-phosphatidyl-glycerol through a phosphatidylglycerophosphatase. These 2 products combine to produce a cardiolipin and an ethanolamine. The L-1 phosphatidyl-glycerol can also interact with cardiolipin synthase resulting in a glycerol and a cardiolipin.

References:
PMID 8041620, PMID 9278503, PMID 16738553, PMID 10074094, PMID 6251087, PMID 6997313, PMID 1557036, PMID 2995358, PMID 2002065, PMID 9205837, PMID 3042771, PMID 7610040, PMID 3003065, PMID 8195097, PMID 9097040, PMID 2846511, PMID 8940025

Pathway: Cardiolipin Biosynthesis CL(14:0(3-OH)/10:0(3-OH)/14:0(3-OH)/10:0(3-OH)) (SMP0671869)